E. coli iJR904 (bioasp/meneco-pp): Cofactor and Prosthetic Group Biosynthesis
Organism: an organism or community that the file does not name
69 reactions.
The model file names no subsystems; reactions are grouped by the subsystem or pathway that their identifiers have in BiGG, VMH, KEGG or MetaCyc, so a group may be only a fragment of its pathway.

- Adenosyl cobinamide phosphate + GTP C10H12N5O14P3 + H+ -> Adenosine-GDP-cobinamide + Diphosphate in the cytosol. Adenosyl cobinamide phosphate guanyltransferase (EC 2.7.7.62), no gene assigned.
- Adenosine-GDP-cobinamide + N1-(alpha-D-ribosyl)-5,6-dimethylbenzimidazole -> H+ + GMP C10H12N5O8P + Adenosylcobalamin in the cytosol. Adenosylcobalamin 5'-phosphate synthase (EC 2.7.8.26), no gene assigned.
- Chorismate + gln-L -> glu-L + 4-amino-4-deoxychorismate in the cytosol. 4-amino-4-deoxychorismate synthase (EC 2.6.1.85), no gene assigned.
- ATP C10H12N5O13P3 + Dihydropteroate + glu-L -> ADP C10H12N5O10P2 + 7,8-Dihydrofolate + Phosphate in the cytosol. Dihydrofolate synthase (EC 6.3.2.12, 6.3.2.17), no gene assigned.
- 7,8-Dihydrofolate + H+ + NADPH <-> NADP+ + 5,6,7,8-Tetrahydrofolate in the cytosol. Dihydrofolate reductase (EC 1.5.1.3), no gene assigned.
- 5-amino-1-(5-phospho-D-ribosyl)imidazole + H2O -> 4 H+ + 4-Amino-2-methyl-5-phosphomethylpyrimidine + 2 Formate in the cytosol. 4-amino-2-methyl-5-phosphomethylpyrimidine synthetase, no gene assigned.
- asp-L + H+ -> CO2 + ala-B in the cytosol. Aspartate 1-decarboxylase (EC 4.1.1.11, 4.1.1.15), no gene assigned.
- ala-B + ATP C10H12N5O13P3 + (R)-Pantoate -> H+ + Diphosphate + AMP C10H12N5O7P + (R)-Pantothenate in the cytosol. Pantothenate synthase (EC 6.3.2.1), no gene assigned.
- asp-L + Menaquinone 8 -> Menaquinol 8 + Iminoaspartate in the cytosol. L-aspartate oxidase, no gene assigned.
- D-biotin d-sulfoxide + H+ + NADH -> H2O + Biotin + NAD+ in the cytosol. Biotin sulfoxide reductase, no gene assigned.
- cys-L + Dethiobiotin <-> 2 H+ + ala-L + Biotin in the cytosol. Biotin synthase (ala-L producing), no gene assigned.
- ala-L + Pyridoxal 5'-phosphate -> Pyruvate + Pyridoxamine 5'-phosphate in the cytosol. Alanine transaminase, no gene assigned.
- H2O + Pyridoxamine 5'-phosphate -> Pyridoxamine + Phosphate in the cytosol. Hypothetical enyme (EC 3.1.3.74), no gene assigned.
- ATP C10H12N5O13P3 + Pyridoxamine -> Pyridoxamine 5'-phosphate + ADP C10H12N5O10P2 + H+ in the cytosol. Pyridoxamine kinase (EC 2.7.1.35), no gene assigned.
- H2O + O2 + Pyridoxamine 5'-phosphate -> Hydrogen peroxide + Pyridoxal 5'-phosphate + Ammonium in the cytosol. Pyridoxamine 5'-phosphate oxidase (EC 1.4.3.5), no gene assigned.
- ala-D + Pyridoxal 5'-phosphate -> Pyruvate + Pyridoxamine 5'-phosphate in the cytosol. D-alanine transaminase, no gene assigned.
- Glyceraldehyde 3-phosphate + H+ + Pyruvate -> CO2 + 1-deoxy-D-xylulose 5-phosphate in the cytosol. 1-deoxy-D-xylulose 5-phosphate synthase (EC 2.2.1.7), no gene assigned.
- 1-deoxy-D-xylulose 5-phosphate + NAD+ + O-Phospho-4-hydroxy-L-threonine -> CO2 + H+ + 2 H2O + Phosphate + Pyridoxine 5'-phosphate + NADH in the cytosol. Pyridoxine 5'-phosphate synthase, no gene assigned.
- H2O + Pyridoxine 5'-phosphate -> Pyridoxine + Phosphate in the cytosol. Pyridoxine 5-phosphate phosphatase (EC 3.1.3.74), no gene assigned.
- ATP C10H12N5O13P3 + Pyridoxine -> ADP C10H12N5O10P2 + H+ + Pyridoxine 5'-phosphate in the cytosol. Pyridoxine kinase (EC 2.7.1.35), no gene assigned.
- ATP C10H12N5O13P3 + cys-L + 1-deoxy-D-xylulose 5-phosphate + tyr-L -> H+ + 4-Hydroxy-benzyl alcohol + AMP C10H12N5O7P + 4-Methyl-5-(2-phosphoethyl)-thiazole + CO2 + ala-L + H2O + Diphosphate in the cytosol. Thiazole phosphate synthesis, no gene assigned.
- D-biotin d-sulfoxide + H+ + NADPH -> NADP+ + H2O + Biotin in the cytosol. Biotin sulfoxide reductase (EC 1.-.-.-), no gene assigned.
- ATP C10H12N5O13P3 + Cobinamide + H2O <-> Adenosyl cobinamide + Diphosphate + Phosphate in the cytosol. Cobinamide adenyltransferase, no gene assigned.
- Chorismate -> Pyruvate + 4-Hydroxybenzoate in the cytosol. Chorismate pyruvate lyase (EC 4.1.3.40), no gene assigned.
- 4-Hydroxybenzoate + All-trans-Octaprenyl diphosphate -> 3-Octaprenyl-4-hydroxybenzoate + Diphosphate in the cytosol. Hydroxybenzoate octaprenyltransferase (EC 2.5.1.39), no gene assigned.
- 3-Octaprenyl-4-hydroxybenzoate + H+ -> CO2 + 2-Octaprenylphenol in the cytosol. Octaprenyl-hydroxybenzoate decarboxylase (EC 4.1.1.98), no gene assigned.
- 2,3-Dihydroxybenzoate + ATP C10H12N5O13P3 <-> Diphosphate + (2,3-Dihydroxybenzoyl)adenylate in the cytosol. 2,3-dihydroxybenzoate adenylate synthase (EC 2.7.7.58), no gene assigned.
- 1-hydroxy-2-methyl-2-(E)-butenyl 4-diphosphate + H+ + NADH -> Dimethylallyl diphosphate + H2O + NAD+ in the cytosol. 1-hydroxy-2-methyl-2-(E)-butenyl 4-diphosphate reductase (dmpp) (EC 1.17.1.2), no gene assigned.
- ATP C10H12N5O13P3 + Dephospho-CoA -> ADP C10H12N5O10P2 + H+ + CoA in the cytosol. Dephospho-CoA kinase (EC 2.7.1.24), no gene assigned.
- ATP C10H12N5O13P3 + 1-deoxy-D-xylulose -> ADP C10H12N5O10P2 + H+ + 1-deoxy-D-xylulose 5-phosphate in the cytosol. 1-Deoxy-D-xylulose kinase (EC 2.7.1), no gene assigned.
- D-Erythrose 4-phosphate + H2O + NAD+ <-> 2 H+ + 4-Phospho-D-erythronate + NADH in the cytosol. Erythrose 4-phosphate dehydrogenase (EC 1.2.1.72), no gene assigned.
- 4-Phospho-D-erythronate + NAD+ <-> 2-Oxo-3-hydroxy-4-phosphobutanoate + H+ + NADH in the cytosol. Erythronate 4-phosphate (4per) dehydrogenase (EC 1.1.1.290), no gene assigned.
- Fe2+ + Protoporphyrin -> 2 H+ + Protoheme C34H30FeN4O4 in the cytosol. Ferrochelatase (EC 4.99.1.1), no gene assigned.
- L-Glutamyl-tRNA(Glu) + H+ + NADPH -> L-Glutamate 1-semialdehyde + NADP+ + TRNA (Glu) in the cytosol. Glutamyl-tRNA reductase (EC 1.2.1.70), no gene assigned.
- Oxidized glutathione + H+ + NADPH <-> 2 Reduced glutathione + NADP+ in the cytosol. Glutathione oxidoreductase (EC 1.8.1.7), no gene assigned.
- GTP C10H12N5O14P3 + H2O -> 2-Amino-4-hydroxy-6-(erythro-1,2,3-trihydroxypropyl)dihydropteridine triphosphate + Formate in the cytosol. GTP cyclohydrolase I (EC 3.5.4.16), no gene assigned.
- 2-Amino-4-hydroxy-6-(erythro-1,2,3-trihydroxypropyl)dihydropteridine triphosphate + H2O -> Dihydroneopterin monophosphate + H+ + Diphosphate in the cytosol. Dihydroneopterin triphosphate pyrophosphatase (EC 3.6.1.67), no gene assigned.
- GTP C10H12N5O14P3 + 3 H2O -> 2,5-Diamino-6-(ribosylamino)-4-(3H)-pyrimidinone 5'-phosphate + 2 H+ + Diphosphate + Formate in the cytosol. GTP cyclohydrolase II (25drapp) (EC 3.5.4.25), no gene assigned.
- 2,5-Diamino-6-(ribosylamino)-4-(3H)-pyrimidinone 5'-phosphate + H2O + H+ -> 5-Amino-6-(5'-phosphoribosylamino)uracil + Ammonium in the cytosol. Diaminohydroxyphosphoribosylaminopryrimidine deaminase (25drapp) (EC 3.5.4.26), no gene assigned.
- 5-Amino-6-(5'-phosphoribosylamino)uracil + H+ + NADPH -> NADP+ + 5-Amino-6-(5'-phosphoribitylamino)uracil in the cytosol. 5-amino-6-(5-phosphoribosylamino)uracil reductase (EC 1.1.1.193), no gene assigned.
- 5-Amino-6-(5'-phosphoribitylamino)uracil + H2O -> 4-(1-D-Ribitylamino)-5-aminouracil + Phosphate in the cytosol. Pyrimidine phosphatase (EC 3.1.3.-, 3.1.3.104), no gene assigned.
- 4-(1-D-Ribitylamino)-5-aminouracil + 3,4-dihydroxy-2-butanone 4-phosphate -> 6,7-Dimethyl-8-(1-D-ribityl)lumazine + 2 H2O + Phosphate in the cytosol. Riboflavin synthase (EC 2.5.1.78, 2.5.1.9), no gene assigned.
- H2O + 4 Porphobilinogen -> Hydroxymethylbilane + 4 Ammonium in the cytosol. Hydroxymethylbilane synthase (EC 2.5.1.61, 4.3.1.8), no gene assigned.
- Hydroxymethylbilane -> Uroporphyrinogen III + H2O in the cytosol. Uroporphyrinogen-III synthase (EC 4.2.1.75), no gene assigned.
- 2 S-Adenosyl-L-methionine + Uroporphyrinogen III -> H+ + Dihydrosirohydrochlorin + 2 S-Adenosyl-L-homocysteine in the cytosol. Uroporphyrinogen methyltransferase (EC 2.1.1.107), no gene assigned.
- Dihydrosirohydrochlorin + NAD+ -> H+ + Sirohydrochlorin + NADH in the cytosol. Sirohydrochlorin dehydrogenase (NAD) (EC 1.3.1.76), no gene assigned.
- Fe2+ + Sirohydrochlorin -> 3 H+ + Siroheme C42H36FeN4O16 in the cytosol. Sirohydrochlorin ferrochelatase (EC 4.99.1.4), no gene assigned.
- 4 H+ + Uroporphyrinogen III -> Coproporphyrinogen III + 4 CO2 in the cytosol. Uroporphyrinogen decarboxylase (uroporphyrinogen III) (EC 4.1.1.37), no gene assigned.
- Coproporphyrinogen III + 2 H+ + O2 -> 2 CO2 + 2 H2O + Protoporphyrinogen IX in the cytosol. Coproporphyrinogen oxidase (O2 required) (EC 1.3.3.3), no gene assigned.
- 6-hydroxymethyl dihydropterin + ATP C10H12N5O13P3 -> H+ + AMP C10H12N5O7P + 6-hydroxymethyl-dihydropterin pyrophosphate in the cytosol. 6-hydroxymethyl-dihydropterin pyrophosphokinase (EC 2.7.6.3), no gene assigned.
- H2O + Isochorismate -> Pyruvate + 2,3-Dihydro-2,3-dihydroxybenzoate in the cytosol. Isochorismatase (EC 3.3.2.1), no gene assigned.
- 1-hydroxy-2-methyl-2-(E)-butenyl 4-diphosphate + H+ + NADH -> H2O + Isopentenyl diphosphate + NAD+ in the cytosol. 1-hydroxy-2-methyl-2-(E)-butenyl 4-diphosphate reductase (ipdp) (EC 1.17.1.2), no gene assigned.
- Farnesyl diphosphate + 5 Isopentenyl diphosphate -> All-trans-Octaprenyl diphosphate + 5 Diphosphate in the cytosol. Octaprenyl pyrophosphate synthase (EC 2.5.1.90), no gene assigned.
- Farnesyl diphosphate + 8 Isopentenyl diphosphate -> Undecaprenyl diphosphate + 8 Diphosphate in the cytosol. Undecaprenyl diphosphate synthase (EC 2.5.1, 2.5.1.31, 2.5.1.), no gene assigned.
- 2-phospho-4-(cytidine 5'-diphospho)-2-C-methyl-D-erythritol -> CMP C9H12N3O8P + 2-C-methyl-D-erythritol 2,4-cyclodiphosphate in the cytosol. 2-C-methyl-D-erythritol 2,4-cyclodiphosphate synthase (EC 4.6.1.12), no gene assigned.
- ATP C10H12N5O13P3 + NAD+ -> ADP C10H12N5O10P2 + NADP+ + H+ in the cytosol. NAD kinase (EC 2.7.1.23), no gene assigned.
- H2O + NADP+ -> Phosphate + NAD+ in the cytosol. NADP phosphatase (EC 3.1.3.-, 3.1.3.1, 3.1.3.2), no gene assigned.
- H2O + NMN C11H14N2O8P -> Ammonium + Nicotinate D-ribonucleotide in the cytosol. Nicotinamide-nucleotide amidase (EC 3.5.1.42), no gene assigned.
- H2O + NMN C11H14N2O8P -> H+ + Alpha-D-Ribose 5-phosphate + Nicotinamide in the cytosol. NMN nucleosidase (EC 3.2.2.14), no gene assigned.
- H2O + Nicotinamide -> Nicotinate + Ammonium in the cytosol. Nicotinamidase (EC 3.5.1.19), no gene assigned.
- 2 H+ + 5-Phospho-alpha-D-ribose 1-diphosphate + Quinolinate -> CO2 + Diphosphate + Nicotinate D-ribonucleotide in the cytosol. Nicotinate-nucleotide diphosphorylase (carboxylating) (EC 2.4.2.19), no gene assigned.
- 2-Octaprenyl-6-hydroxyphenol + S-Adenosyl-L-methionine -> H+ + 2-Octaprenyl-6-methoxyphenol + S-Adenosyl-L-homocysteine in the cytosol. 2-octaprenyl-6-hydroxyphenol methylase (EC 2.1.1.222), no gene assigned.
- 2-Octaprenyl-6-methoxyphenol + 0.5 O2 -> 2-Octaprenyl-6-methoxy-1,4-benzoquinol in the cytosol. 2-octaprenyl-6-methoxyphenol hydroxylase, no gene assigned.
- 2-Oxoglutarate + H+ + Thiamine diphosphate -> CO2 + Succinate semialdehyde-thiamin diphosphate anion in the cytosol. 2-oxoglutarate decarboxylase (EC 4.1.1.71), no gene assigned.
- ATP C10H12N5O13P3 + Pyridoxal -> ADP C10H12N5O10P2 + H+ + Pyridoxal 5'-phosphate in the cytosol. Pyridoxal kinase (EC 2.7.1.35), no gene assigned.
- N1-(5-Phospho-alpha-D-ribosyl)-5,6-dimethylbenzimidazole + H2O -> N1-(alpha-D-ribosyl)-5,6-dimethylbenzimidazole + Phosphate in the cytosol. Alpha-ribazole 5-phosphate phosphatase (EC 3.1.3.73), no gene assigned.
- ATP C10H12N5O13P3 + H+ + ser-L <-> L-seryl-AMP + Diphosphate in the cytosol. (L-seryl)adenylate synthase, no gene assigned.
- 2-Succinyl-6-hydroxy-2,4-cyclohexadiene-1-carboxylate -> O-Succinylbenzoate + H2O in the cytosol. O-succinylbenzoate-CoA synthase (EC 4.2.1.113), no gene assigned.
- ATP C10H12N5O13P3 + CoA + O-Succinylbenzoate -> O-Succinylbenzoyl-CoA + Diphosphate + AMP C10H12N5O7P in the cytosol. O-succinylbenzoate-CoA ligase (EC 6.2.1.26), no gene assigned.